hypotaurine degradation in an organism or community that the file does not name
Subsystem of Clostridium_sp_M62 (aitorres2/Analysis-of-Metabolic-Interactions-in-a-Synthetic-Consortium-Including-Butyrogenic-Gut-Microbes), a genome-scale metabolic model of an organism or community that the file does not name. It holds 25 reactions and 1 gene.

1. 2,5-dioxopentanoate:NADP+ 5-oxidoreductase, EC 1.2.1.3, 1.1.1.70
   H2O + NADP + 2,5-Dioxopentanoate <=> 2 H+ + 2-Oxoglutarate + NADPH  (cytosol)
   Genes: contig_16_146275_145247
   KEGG R00264; MetaNetX MNXR106443

2. Acetaldehyde:NAD+ oxidoreductase, EC 1.2.1.3, 1.1.1.70
   H2O + NAD + Acetaldehyde => 2 H+ + NADH + Acetate  (cytosol)
   Genes: contig_16_146275_145247
   KEGG R00710; MetaNetX MNXR95749

3. 3-aminopropanal:NAD+ oxidoreductase, EC 1.2.1.3, 1.1.1.70
   2 H+ + NADH + beta-Alanine <=> H2O + NAD + 3-Aminopropanal  (cytosol)
   Genes: contig_16_146275_145247
   KEGG R00904; MetaNetX MNXR95748

4. D-Glyceraldehyde:NAD+ oxidoreductase, EC 1.2.1.3, 1.1.1.70
   H2O + NAD + D-Glyceraldehyde => 2 H+ + NADH + Glycerate  (cytosol)
   Genes: contig_16_146275_145247
   KEGG R01752; MetaNetX MNXR100310

5. 4-Aminobutyraldehyde:NAD+ oxidoreductase, EC 1.2.1.3, 1.1.1.70
   H2O + NADP + 4-Aminobutanal => 2 H+ + NADPH + GABA  (cytosol)
   Genes: contig_16_146275_145247
   KEGG R01986; MetaNetX MNXR94991

6. 4-aminobutanal:NAD+ 1-oxidoreductase, EC 1.2.1.3, 1.1.1.70
   H2O + NAD + 4-Aminobutanal => 2 H+ + NADH + GABA  (cytosol)
   Genes: contig_16_146275_145247
   KEGG R02549; MetaNetX MNXR95191

7. Indole-3-acetaldehyde:NAD+ oxidoreductase, EC 1.2.1.3, 1.1.1.70
   H2O + NAD + Indoleacetaldehyde <=> 2 H+ + NADH + Indoleacetate  (cytosol)
   Genes: contig_16_146275_145247
   KEGG R02678; MetaNetX MNXR95744

8. 2-Propyn-1-al:NAD+ oxidoreductase, EC 1.2.1.3, 1.1.1.70
   H2O + NAD + 2-Propyn-1-al <=> 2 H+ + NADH + Propynoate  (cytosol)
   Genes: contig_16_146275_145247
   KEGG R02940; MetaNetX MNXR107839

9. D-Glucuronolactone:NAD+ oxidoreductase, EC 1.2.1.3, 1.1.1.70
   2 H2O + NAD + Glucurone => 3 H+ + NADH + D-Glucarate  (cytosol)
   Genes: contig_16_146275_145247
   KEGG R02957; MetaNetX MNXR95753

10. 4-Trimethylammoniobutanal:NAD+ 1-oxidoreductase, EC 1.2.1.3, 1.1.1.70
   H2O + NAD + 4-Trimethylammoniobutanal <=> 2 H+ + NADH + gamma-butyrobetaine  (cytosol)
   Genes: contig_16_146275_145247
   KEGG R03283; MetaNetX MNXR108074

11. 3,4-Dihydroxyphenylacetaldehyde:NAD+ oxidoreductase, EC 1.2.1.3, 1.1.1.70
   H2O + NAD + Protocatechuatealdehyde <=> 2 H+ + NADH + Homoprotocatechuate  (cytosol)
   Genes: contig_16_146275_145247
   KEGG R03300; MetaNetX MNXR94831

12. (S)-Methylmalonate semialdehyde:NAD+ oxidoreductase, EC 1.2.1.3, 1.1.1.70
   H2O + NAD + 3-Oxo-2-methylpropanoate <=> 2 H+ + NADH + Methylmalonate  (cytosol)
   Genes: contig_16_146275_145247

13. Imidazole acetaldehyde:NAD+ oxidoreductase, EC 1.2.1.3, 1.1.1.70
   H2O + NAD + Imidazole acetaldehyde <=> 2 H+ + NADH + 4-Imidazoleacetate  (cytosol)
   Genes: contig_16_146275_145247
   KEGG R04065; MetaNetX MNXR95745

14. 3alpha,7alpha-Dihydroxy-5beta-cholestan-26-al:NAD+ oxidoreductase, EC 1.2.1.3, 1.1.1.70
   H2O + NAD + 3alpha,7alpha-Dihydroxy-5beta-cholestan-26-al <=> 2 H+ + NADH + 3alpha,7alpha-Dihydroxy-5beta-cholestanate  (cytosol)
   Genes: contig_16_146275_145247
   KEGG R04506; MetaNetX MNXR108934

15. 3,4-Dihydroxymandelaldehyde:NAD+ oxidoreductase, EC 1.2.1.3, 1.1.1.70
   H2O + NAD + 3,4-Dihydroxymandelaldehyde <=> 2 H+ + NADH + Dihydroxymandelic acid  (cytosol)
   Genes: contig_16_146275_145247
   KEGG R04882; MetaNetX MNXR109188

16. 3-Methoxy-4-hydroxyphenylglycolaldehyde:NAD+ oxidoreductase, EC 1.2.1.3, 1.1.1.70
   H2O + NAD + 3-Methoxy-4-hydroxyphenylglycolaldehyde <=> 2 H+ + NADH + Vanillylmandelic acid  (cytosol)
   Genes: contig_16_146275_145247
   KEGG R04891; MetaNetX MNXR109196

17. 5-Hydroxyindoleacetaldehyde:NAD+ oxidoreductase, EC 1.2.1.3, 1.1.1.70
   H2O + NAD + 5-Hydroxyindoleacetaldehyde <=> 2 H+ + NADH + 5-Hydroxyindoleacetate  (cytosol)
   Genes: contig_16_146275_145247
   KEGG R04903; MetaNetX MNXR109205

18. N4-Acetylaminobutanal:NAD+ oxidoreductase, EC 1.2.1.3, 1.1.1.70
   H2O + NAD + N4-Acetylaminobutanal <=> 2 H+ + NADH + 4-Acetamidobutanoate  (cytosol)
   Genes: contig_16_146275_145247
   KEGG R05050; MetaNetX MNXR101805

19. Chloroacetaldehyde:NAD+ oxidoreductase, EC 1.2.1.3, 1.1.1.70
   H2O + NAD + 2-Chloroethanal <=> 2 H+ + NADH + Chloroacetic acid  (cytosol)
   Genes: contig_16_146275_145247
   KEGG R05286; MetaNetX MNXR109457

20. Aldehyde:NAD+ oxidoreductase, EC 1.2.1.3, 1.1.1.70
   H2O + NAD + Perillaldehyde <=> 2 H+ + NADH + Perillic acid  (cytosol)
   Genes: contig_16_146275_145247
   KEGG R06366; MetaNetX MNXR110183

21. 1-octanal dehydrogenase (NAD+), EC 1.2.1.3, 1.1.1.70
   H2O + NAD + octanal <=> 2 H+ + NADH + octanoate  (cytosol)
   Genes: contig_16_146275_145247
   MetaNetX MNXR95760

22. fatty aldehyde dehydrogenase, EC 1.2.1.3, 1.1.1.70
   H2O + NAD + 1-Octanal <=> 2 H+ + NADH + octanoate  (cytosol)
   Genes: contig_16_146275_145247

23. aldehyde dehydrogenase, putative / antiquitin, putative, EC 1.2.1.3, 1.1.1.70
   H2O + NADP + Acetaldehyde => 2 H+ + NADPH + Acetate  (cytosol)
   Genes: contig_16_146275_145247

24. 3-Butyn-1-al:NAD+ oxidoreductase, EC 1.2.1.3, 1.1.1.70
   H2O + NAD + 3-Butyn-1-al <=> 2 H+ + NADH + 3-Butynoate  (cytosol)
   Genes: contig_16_146275_145247

25. ALDEHYDE DEHYDROGENASE, EC 1.2.1.3, 1.1.1.70
   H2O + NAD + 2-Oxopropanal => 2 H+ + Pyruvate + NADH  (cytosol)
   Genes: contig_16_146275_145247